One subsystem of Model Exported from COBRA Toolbox (emilpaulitz/PCM), a genome-scale metabolic model of an organism or community that the file does not name: 7 reactions and 2 genes.

- L-Tryptophan [chloroplast] → Melatonin biosynthesis ex-/import constraint [chloroplast] + L-Tryptophan [cytosol]. transport of tryptophan, no gene assigned.
- Melatonin biosynthesis ex-/import constraint [chloroplast] + Serotonin [cytosol] → Serotonin [chloroplast]. transport of serotonin, no gene assigned.
- [FA0705] CoA 2:0 [Acetyl coenzyme A] + Serotonin → CoA + N-Acetylserotonin in the chloroplast. acetyl-CoA:aralkylamine N-acetyltransferase (EC 2.3.1.87), encoded by At1g32070 or At1g26220. Imported from aragem model, gpr from Uniprot
- N-Acetylserotonin [chloroplast] → Melatonin precursor export pseudo metabolite [chloroplast] + N-Acetylserotonin [cytosol]. transport of N-Acetylserotonin, no gene assigned.
- Melatonin biosynthesis ex-/import constraint [chloroplast] + 5-Methoxytryptamine [cytosol] → 5-Methoxytryptamine [chloroplast]. transport of 5-methoxytryptamine, no gene assigned.
- [FA0705] CoA 2:0 [Acetyl coenzyme A] + 5-Methoxytryptamine → CoA + Melatonin in the chloroplast. SNAT reaction producing melatonin, encoded by At1g32070.
- Melatonin [chloroplast] → Melatonin precursor export pseudo metabolite [chloroplast] + Melatonin [cytosol]. transport of melatonin, no gene assigned.

Subsystem: MetaCyc:serotonin and melatonin biosynthesis II